Cardiolipin Biosynthesis CL(16:0/16:0/i-16:0/i-16:0) (SMP0223526)

Organism: Homo sapiens
Category: Metabolite Pathway / Metabolic

Summary:
Cardiolipin (CL) is an important component of the inner mitochondrial membrane where it constitutes about 20% of the total lipid composition. It is essential for the optimal function of numerous enzymes that are involved in mitochondrial energy metabolism (Wikipedia). Cardiolipin biosynthesis occurs mainly in the mitochondria, but there also exists an alternative synthesis route for CDP-diacylglycerol that takes place in the endoplasmic reticulum. This second route may supplement this pathway. All membrane-localized enzymes are coloured dark green in the image. First, dihydroxyacetone phosphate (or glycerone phosphate) from glycolysis is used by the cytosolic enzyme glycerol-3-phosphate dehydrogenase [NAD(+)] to synthesize sn-glycerol 3-phosphate. Second, the mitochondrial outer membrane enzyme glycerol-3-phosphate acyltransferase esterifies an acyl-group to the sn-1 position of sn-glycerol 3-phosphate to form 1-acyl-sn-glycerol 3-phosphate (lysophosphatidic acid or LPA). Third, the enzyme 1-acyl-sn-glycerol-3-phosphate acyltransferase converts LPA into phosphatidic acid (PA or 1,2-diacyl-sn-glycerol 3-phosphate) by esterifying an acyl-group to the sn-2 position of the glycerol backbone. PA is then transferred to the inner mitochondrial membrane to continue cardiolipin synthesis. Fourth, magnesium-dependent phosphatidate cytidylyltransferase catalyzes the conversion of PA into CDP-diacylglycerol. Fifth, CDP-diacylglycerol--glycerol-3-phosphate 3-phosphatidyltransferase synthesizes phosphatidylglycerophosphate (PGP). Sixth, phosphatidylglycerophosphatase and protein-tyrosine phosphatase dephosphorylates PGP to form phosphatidylglycerol (PG). Last, cardiolipin synthase catalyzes the synthesis of cardiolipin by transferring a phosphatidyl group from a second CDP-diacylglycerol to PG. It requires a divalent metal cation cofactor.

Reactions among these elements:
1. Dihydroxyacetone phosphate + NADH => Glycerol 3-phosphate + NAD; catalyst: Glycerol-3-phosphate dehydrogenase [NAD(+)], cytoplasmic (GPD1)

Proteins:
Glycerol-3-phosphate dehydrogenase [NAD(+)], cytoplasmic (GPD1, P21695); 1-Acyl-sn-glycerol-3-phosphate acyltransferase epsilon (AGPAT5, Q9NUQ2); Phosphatidate cytidylyltransferase 2 (CDS2, O95674); CDP-diacylglycerol--glycerol-3-phosphate 3-phosphatidyltransferase, mitochondrial (PGS1, Q32NB8); Phosphatidylglycerophosphatase and protein-tyrosine phosphatase 1 (PTPMT1, Q8WUK0); Cardiolipin synthase (CRLS1, Q9UJA2); Glycerol-3-phosphate acyltransferase

Genes in the diagram:
GPAM

Metabolites:
CDP-DG(14:0/14:0); CDP-DG(16:0/14:0); Coenzyme A; Cytidine monophosphate; Cytidine triphosphate; Dihydroxyacetone phosphate; Glycerol 3-phosphate; Hydrogen Ion; LysoPA(16:0/0:0); NAD; NADH; Oleoyl-CoA; PA(16:0/14:0); PG(16:0/16:0); PGP(16:0/14:0); Phosphate; Pyrophosphate; Tetradecanoyl-CoA ; Water

References:
PMID 16678169, PMID 21173190, PMID 22409430, PMID 18238778, PMID 16460752, PMID 24549054, PMID 7772607, PMID 14702039, PMID 17974005